De Novo Triacylglycerol Biosynthesis TG(18:1(9Z)/18:3(6Z,9Z,12Z)/20:2(11Z,14Z)) (SMP0075174, PW076190)

Organism: Bos taurus
Category: Metabolic

Summary:
A triglyceride (TG, triacylglycerol, TAG, or triacylglyceride) is an ester derived from glycerol and three fatty acids. Triglycerides are the main constituents of body fat in humans and other animals, as well as vegetable fat. They are also present in the blood to enable the bidirectional transference of adipose fat and blood glucose from the liver, and are a major component of human skin oils (Wikipedia). De novo biosynthesis of triglycerides is also known as the phosphatidic acid pathway, and it is mainly associated with the liver and adipose tissue. All membrane-localized enzymes are coloured dark green in the image. First, dihydroxyacetone phosphate (or glycerone phosphate) from glycolysis is used by the cytosolic enzyme glycerol-3-phosphate dehydrogenase [NAD(+)] to synthesize sn-glycerol 3-phosphate. Second, the mitochondrial outer membrane enzyme glycerol-3-phosphate acyltransferase esterifies an acyl-group to the sn-1 position of sn-glycerol 3-phosphate to form 1-acyl-sn-glycerol 3-phosphate (lysophosphatidic acid or LPA). The next three steps are localized to the endoplasmic reticulum membrane. The enzyme 1-acyl-sn-glycerol-3-phosphate acyltransferase converts LPA into phosphatidic acid (1,2-diacyl-sn-glycerol 3-phosphate) by esterifying an acyl-group to the sn-2 position of the glycerol backbone. Next, magnesium-dependent phosphatidate phosphatase catalyzes the conversion of phosphatidic acid into diacylglycerol. Last, the enzyme diacylglycerol O-acyltransferase synthesizes triacylglycerol from diacylglycerol and a fatty acyl-CoA.

Reactions:
1. NADH + Dihydroxyacetone phosphate + Hydrogen Ion => NAD + Glycerol 3-phosphate; catalyst: Glycerol-3-phosphate dehydrogenase [NAD(+)], cytoplasmic (GPD1)
2. Oleoyl-CoA + Glycerol 3-phosphate => Coenzyme A + LPA(18:1(9Z)/0:0); catalyst: Dihydroxyacetone phosphate acyltransferase (GNPAT)
3. Transport: LPA(18:1(9Z)/0:0) [Mitochondrial Outer Membrane] => LPA(18:1(9Z)/0:0) [Endoplasmic Reticulum Membrane]
4. LPA(18:1(9Z)/0:0) + gamma-Linolenoyl-CoA => Coenzyme A + PA(18:1(9Z)/18:3(6Z,9Z,12Z)); catalyst: 1-acyl-sn-glycerol-3-phosphate acyltransferase alpha (AGPAT1)
5. Water + PA(18:1(9Z)/18:3(6Z,9Z,12Z)) => DG(18:1(9Z)/18:3(6Z,9Z,12Z)/0:0) + Phosphate; catalyst: Lipin 1 (LPIN1)
6. DG(18:1(9Z)/18:3(6Z,9Z,12Z)/0:0) + Eicosadienoyl-CoA => Coenzyme A + TG(18:1(9Z)/18:3(6Z,9Z,12Z)/20:2(11Z,14Z)); catalyst: Diacylglycerol O-acyltransferase 1 (DGAT1)

Linked pathways:
Glycolysis via Dihydroxyacetone phosphate

Proteins:
Glycerol-3-phosphate dehydrogenase [NAD(+)], cytoplasmic (GPD1, Q5EA88); Dihydroxyacetone phosphate acyltransferase (GNPAT, A4IF87); Lipin 1 (LPIN1, E1BPE8); Diacylglycerol O-acyltransferase 1 (DGAT1, Q8MK44); 1-acyl-sn-glycerol-3-phosphate acyltransferase alpha (AGPAT1, Q95JH2)

Metabolites:
Coenzyme A; DG(18:1(9Z)/18:3(6Z,9Z,12Z)/0:0); Dihydroxyacetone phosphate; Eicosadienoyl-CoA; Glycerol 3-phosphate; Hydrogen Ion; LPA(18:1(9Z)/0:0); NAD; NADH; Oleoyl-CoA; PA(18:1(9Z)/18:3(6Z,9Z,12Z)); Phosphate; TG(18:1(9Z)/18:3(6Z,9Z,12Z)/20:2(11Z,14Z)); Water; gamma-Linolenoyl-CoA